Drug metabolism - cytochrome P450 in [Clostridium] sp. 28 12 & CAG:356 (metagenomic species pangenome msp_0757)
Subsystem of Gut microbiome atlas model msp_0757, a genome-scale metabolic model of [Clostridium] sp. 28 12 & CAG:356 (metagenomic species pangenome msp_0757). It holds 3 reactions.
The model file names no subsystems; reactions are grouped by the subsystem or pathway that their identifiers have in BiGG, VMH, KEGG or MetaCyc, so a group may be only a fragment of its pathway.

reaction | equation | compartment | EC | gene rule | PMID
rxn11875: didemethylcitalopram:oxygen | H2O + O2 + Didemethylcitalopram => NH3 + H2O2 + Citalopram aldehyde | cytosol | 1.4.3.4 | - | -
rxn12038: Citalopram:oxygen oxidoreductase(deaminating)(flavin-containing) | H2O + O2 + Citalopram => H2O2 + (CH3)2NH + Citalopram aldehyde | cytosol | 1.4.3.4 | - | -
rxn12039: Demethylcitalopram:oxygen | H2O + O2 + Demethylcitalopram => H2O2 + Methanamine + Citalopram aldehyde | cytosol | 1.4.3.4 | - | -